AGORA2 Roseburia intestinalis L1 82: CoA synthesis
Organism: Roseburia intestinalis L1 82
11 reactions and 8 genes.

1. acyl-carrier protein synthase (ACPS1), EC 2.7.8.7
   apoprotein + CoA → acyl carrier protein + H+ + adenosine 3,5-bismonophosphate(4-)  (cytosol)
   MetaNetX MNXR81542

2. 3-methyl-2-oxobutanoate hydroxymethyltransferase (MOHMT), EC 2.1.2.11
   3-methyl-2-oxobutanoate + H2O + 5,10-Methylenetetrahydrofolate → 2-Dehydropantoate + 5,6,7,8-Tetrahydrofolate  (cytosol)
   Genes: 536231.5.2327.peg
   MetaNetX MNXR3626

3. 2 dehydropantoate 2 reductase (DPRr), EC 1.1.1.169
   2-Dehydropantoate + H+ + NADPH ⇌ NADP+ + (R)-Pantoate  (cytosol)
   Genes: 536231.5.peg.3240
   MetaNetX MNXR1788

4. pantothenate synthase (PANTS), EC 6.3.2.1
   beta-alanine + ATP + (R)-Pantoate → AMP + H+ + (R)-Pantothenate + Diphosphate  (cytosol)
   Genes: 536231.5.2326.peg
   MetaNetX MNXR4088

5. Pantothenate Kinase (PNTK), EC 2.7.1.33
   ATP + (R)-Pantothenate → D-4-Phosphopantothenate + ADP + H+  (cytosol)
   Genes: 536231.5.189_9.peg
   Rhea 16376; KEGG R03018; MetaNetX MNXR103050

6. Phosphopantothenate-Cysteine Ligase (PPNCL3), EC 6.3.2.-, 6.3.2.5
   D-4-Phosphopantothenate + ATP + L-cysteine → N-((R)-4-Phosphopantothenoyl)-L-cysteine + AMP + H+ + Diphosphate  (cytosol)
   Genes: 536231.5.peg.504
   Rhea 25159; KEGG R04230; MetaNetX MNXR103120

7. Phosphopantothenoylcysteine Decarboxylase (PPCDC), EC 4.1.1.36
   N-((R)-4-Phosphopantothenoyl)-L-cysteine + H+ → CO2 + Pantetheine 4-phosphate  (cytosol)
   Genes: 536231.5.504.peg
   Rhea 16796; KEGG R03269; MetaNetX MNXR103098

8. Phosphopantetheine Adenylyltransferase (Ec 2.7.7.3) (PTPAT)
   ATP + H+ + Pantetheine 4-phosphate → Dephospho-CoA + Diphosphate  (cytosol)
   Genes: 536231.5.832_15.peg
   MetaNetX MNXR4514

9. Dephospho Coenzyme A Kinase (DPCOAK), EC 2.7.1.24
   ATP + Dephospho-CoA → ADP + CoA + H+  (cytosol)
   Genes: 536231.5.3065_12.peg
   Rhea 18248; KEGG R00130; MetaNetX MNXR97762

10. ATP:Pantothenate 4-Phosphotransferase (r0578), EC 2.7.1.33
   ATP + pantetheine ⇌ ADP + H+ + Pantetheine 4-phosphate  (cytosol)
   Genes: 536231.5.189_9.peg
   MetaNetX MNXR5843

11. (R)-4-Phosphopantothenate:L-Cysteine Ligase Ec:6.3.2.5 (r0671)
   D-4-Phosphopantothenate + CTP + L-cysteine → N-((R)-4-Phosphopantothenoyl)-L-cysteine + CMP + H+ + Diphosphate  (cytosol)
   Genes: 536231.5.504.peg
   MetaNetX MNXR4400